Path2Models BMID000000141091: D-Glutamine and D-glutamate metabolism
Organism: halophilic archaeon DL31
3 reactions and 12 genes.
The model assigns no subsystems; reactions are grouped by the KEGG pathway of their KEGG reaction, so a group may be only a fragment of its pathway. Arrows are two-way because the pipeline did not curate directions.

reaction | equation | compartment | EC | gene rule | PMID
MNXR32746_i: L-Glutamine amidohydrolase | H2O + L-glutamine zwitterion ⇌ NH4(+) + L-glutamate | intracellular | 1.4.1.13, 1.4.7.1, 3.5.1.2, 3.5.1.38, 4.3.3.6, 6.3.5.4, 6.3.5.5 | Halar_3184 or MetaCyc_GJDQ_705_MONOMER or MetaCyc_GJDQ_1026_MONOMER or MetaCyc_GJDQ_2845_MONOMER or MetaCyc_GJDQ_2109_MONOMER | -
MNXR32818_i: L-glutamate:NAD+ oxidoreductase (deaminating) | H2O + NAD(+) + L-glutamate ⇌ H(+) + NADH(2-) + NH4(+) + 2-oxoglutarate | intracellular | 1.4.1.2, 1.4.1.3, 1.4.1.4 | Halar_0758 or Halar_2452 or Halar_0760 or Halar_0984 or Halar_1572 or MetaCyc_GJDQ_1762_MONOMER | -
MNXR33333_i: L-Glutamate:NADP+ oxidoreductase (deaminating) | H2O + NADP(+) + L-glutamate ⇌ H(+) + NH4(+) + 2-oxoglutarate + NADPH | intracellular | 1.4.1.13, 1.4.1.2, 1.4.1.3, 1.4.1.4 | Halar_0758 or Halar_2452 or Halar_0760 or Halar_0984 or Halar_1572 or MetaCyc_GJDQ_41_MONOMER | -

Genes: Halar_0758, Halar_2452, Halar_0760, Halar_0984, Halar_1572, MetaCyc_GJDQ_1762_MONOMER, MetaCyc_GJDQ_41_MONOMER, Halar_3184, MetaCyc_GJDQ_705_MONOMER, MetaCyc_GJDQ_1026_MONOMER, MetaCyc_GJDQ_2845_MONOMER, MetaCyc_GJDQ_2109_MONOMER